metaCyc (sthiele/pyasp): pyoverdine I biosynthesis
Organism: an organism or community that the file does not name
4 reactions.
The model file names no subsystems; reactions are grouped by the subsystem or pathway that their identifiers have in BiGG, VMH, KEGG or MetaCyc, so a group may be only a fragment of its pathway.

reaction | equation | compartment | EC | gene rule | PMID
RXN-11126 | L-glutamate: C5H8NO4 + L-tyrosine: C9H11NO3 + L-2,4-diaminobutanoate: C4H11N2O2 + 2 L-serine: C3H7NO3 + L-arginine: C6H15N4O2 + 2 N5-formyl-N5-hydroxy-L-ornithine: C6H12N2O4 + L-lysine: C6H15N2O2 + 2 L-threonine: C4H9NO3 <=> 2 H+: H + ferribactin: C56H90N18O21 + 12 H2O: H2O | CCO-CYTOSOL | - | - | -
RXN-11129 | ferribactin: C56H90N18O21 + oxygen: O2 <=> pyoverdine I: C56H88N18O22 + H2O: H2O | CCO-CYTOSOL | - | - | -
RXN-11128 | H+: H + L-ornithine: C5H13N2O2 + oxygen: O2 <=> N5-hydroxy-L-ornithine: C5H12N2O3 + H2O: H2O | CCO-CYTOSOL | - | - | -
RXN-11127 | N5-hydroxy-L-ornithine: C5H12N2O3 + 10-formyl-tetrahydrofolate: C20H23N7O7 <=> 2 H+: H + N5-formyl-N5-hydroxy-L-ornithine: C6H12N2O4 + tetrahydrofolate: C19H21N7O6 | CCO-CYTOSOL | - | - | -